Pathway: Microbial metabolism in diverse environments - Blattabacterium sp. (Cryptocercus kyebangensis)
KEGG pathway blck01120
Organism: Blattabacterium sp. (Cryptocercus kyebangensis) (Prokaryotes > Bacteria > Bacteroidota > Blattabacterium)
Genes are placed on KEGG's reference pathway by orthology. The organism may not use every step.
Class: Pathway map

[Pentose phosphate pathway, non-oxidative phase, fructose-6P => ribose-5P (module M00007, complete in this genome)]
1. D-Fructose 6-phosphate + D-Glyceraldehyde 3-phosphate <=> D-Erythrose 4-phosphate + D-Xylulose 5-phosphate (R01067, EC 2.2.1.1). Catalysed by transketolase: DM815_01990, DM815_01995.
2. D-Erythrose 4-phosphate + D-Fructose 6-phosphate <=> Sedoheptulose 7-phosphate + D-Glyceraldehyde 3-phosphate. Sedoheptulose 7-phosphate + D-Glyceraldehyde 3-phosphate <=> D-Erythrose 4-phosphate + D-Fructose 6-phosphate (R08575, EC 2.2.1.2). Catalysed by transaldolase: fsa (DM815_01050).
3. Sedoheptulose 7-phosphate + D-Glyceraldehyde 3-phosphate <=> D-Ribose 5-phosphate + D-Xylulose 5-phosphate (R01641, EC 2.2.1.1). Catalysed by transketolase: DM815_01990, DM815_01995.
4. D-Xylulose 5-phosphate <=> D-Ribulose 5-phosphate. D-Ribulose 5-phosphate <=> D-Xylulose 5-phosphate (R01529, EC 5.1.3.1). Catalysed by ribulose-phosphate 3-epimerase: rpe (DM815_01710).
5. D-Ribulose 5-phosphate <=> D-Ribose 5-phosphate. D-Ribose 5-phosphate <=> D-Ribulose 5-phosphate (R01056, EC 5.3.1.6). Catalysed by ribose 5-phosphate isomerase B: DM815_01455.

[Reductive pentose phosphate cycle (Calvin cycle) (module M00165, partly present)]
1. CO2 + D-Ribulose 1,5-bisphosphate <=> 3-Phospho-D-glycerate. Reaction R00024. No gene is listed for this step.
2. 3-Phospho-D-glycerate <=> 3-Phospho-D-glyceroyl phosphate. ATP + 3-Phospho-D-glycerate <=> ADP + 3-Phospho-D-glyceroyl phosphate (R01512, EC 2.7.2.3). Catalysed by phosphoglycerate kinase: pgk (DM815_01450).
3. 3-Phospho-D-glyceroyl phosphate <=> D-Glyceraldehyde 3-phosphate. D-Glyceraldehyde 3-phosphate + Orthophosphate + NAD+ <=> 3-Phospho-D-glyceroyl phosphate + NADH + H+ (R01061, EC 1.2.1.12). Catalysed by glyceraldehyde 3-phosphate dehydrogenase (phosphorylating): gap (DM815_00215).
4. D-Glyceraldehyde 3-phosphate <=> Glycerone phosphate (R01015, EC 5.3.1.1). Catalysed by triosephosphate isomerase (TIM): DM815_00495.
5. D-Glyceraldehyde 3-phosphate + Glycerone phosphate <=> D-Fructose 1,6-bisphosphate. D-Fructose 1,6-bisphosphate <=> Glycerone phosphate + D-Glyceraldehyde 3-phosphate (R01068, EC 4.1.2.13). Catalysed by fructose-bisphosphate aldolase, class II: DM815_02365.
6. D-Fructose 1,6-bisphosphate <=> D-Fructose 6-phosphate. D-Fructose 1,6-bisphosphate + H2O <=> D-Fructose 6-phosphate + Orthophosphate (R00762, EC 3.1.3.11). Catalysed by fructose-1,6-bisphosphatase I: DM815_02530.
7. D-Fructose 6-phosphate + D-Glyceraldehyde 3-phosphate <=> D-Erythrose 4-phosphate + D-Xylulose 5-phosphate. Reaction R01067 (DM815_01990, DM815_01995), as in step 1 of module M00007.
8. D-Erythrose 4-phosphate + Glycerone phosphate <=> Sedoheptulose 1,7-bisphosphate. Sedoheptulose 1,7-bisphosphate <=> Glycerone phosphate + D-Erythrose 4-phosphate (R01829, EC 4.1.2.13). Catalysed by fructose-bisphosphate aldolase, class II: DM815_02365.
9. From the product of step 7: D-Erythrose 4-phosphate + D-Fructose 6-phosphate <=> Sedoheptulose 7-phosphate + D-Glyceraldehyde 3-phosphate. Reaction R08575 (fsa), as in step 2 of module M00007.
10. From the product of step 8: Sedoheptulose 1,7-bisphosphate <=> Sedoheptulose 7-phosphate. Reaction R01845. No gene is listed for this step.
11. Sedoheptulose 7-phosphate + D-Glyceraldehyde 3-phosphate <=> D-Ribose 5-phosphate + D-Xylulose 5-phosphate. Reaction R01641 (DM815_01990, DM815_01995), as in step 3 of module M00007.
12. D-Ribose 5-phosphate <=> D-Ribulose 5-phosphate. Reaction R01056 (DM815_01455), as in step 5 of module M00007.
13. From the product of step 11: D-Xylulose 5-phosphate <=> D-Ribulose 5-phosphate. Reaction R01529 (rpe), as in step 4 of module M00007.
14. D-Ribulose 5-phosphate <=> D-Ribulose 1,5-bisphosphate. Reaction R01523. No gene is listed for this step.

[Assimilatory sulfate reduction, sulfate => H2S (module M00176, partly present)]
1. Sulfate <=> Adenylyl sulfate. ATP + Sulfate <=> Diphosphate + Adenylyl sulfate (R00529, EC 2.7.7.4). Catalysed by sulfate adenylyltransferase subunit 1: DM815_01360; sulfate adenylyltransferase subunit 2: DM815_01355.
2. Adenylyl sulfate <=> 3'-Phosphoadenylyl sulfate. Reaction R00509. No gene is listed for this step.
3. 3'-Phosphoadenylyl sulfate <=> Sulfite. Thioredoxin + 3'-Phosphoadenylyl sulfate <=> Thioredoxin disulfide + Sulfite + Adenosine 3',5'-bisphosphate (R02021, EC 1.8.4.8). Catalysed by phosphoadenosine phosphosulfate reductase: DM815_01350.
4. Sulfite <=> Hydrogen sulfide. Hydrogen sulfide + 3 NADP+ + 3 H2O <=> Sulfite + 3 NADPH + 3 H+ (R00858, EC 1.8.1.2). Catalysed by sulfite reductase (NADPH) flavoprotein alpha-component: DM815_01380; sulfite reductase (NADPH) hemoprotein beta-component: DM815_01385.

[Further reactions]
  Acetyl-CoA <=> Malonyl-CoA. ATP + Acetyl-CoA + HCO3- <=> ADP + Orthophosphate + Malonyl-CoA (R00742, EC 6.4.1.2). Catalysed by acetyl-CoA carboxylase, biotin carboxylase subunit: accC (DM815_02575); acetyl-CoA carboxylase carboxyl transferase subunit alpha: DM815_00750; acetyl-CoA carboxylase carboxyl transferase subunit beta: accD (DM815_02370); acetyl-CoA carboxylase biotin carboxyl carrier protein: accB (DM815_02570).
  Succinate <=> Fumarate. Quinone + Succinate <=> Hydroquinone + Fumarate (R02164, EC 1.3.5.1). Catalysed by succinate dehydrogenase flavoprotein subunit: DM815_00740; succinate dehydrogenase iron-sulfur subunit: DM815_00745; succinate dehydrogenase cytochrome b subunit: DM815_00735.
  Fumarate <=> (S)-Malate. (S)-Malate <=> Fumarate + H2O (R01082, EC 4.2.1.2). Catalysed by fumarate hydratase, class II: fumC (DM815_02670).
  Oxaloacetate <=> (S)-Malate. (S)-Malate + NAD+ <=> Oxaloacetate + NADH + H+ (R00342, EC 1.1.1.37). Catalysed by malate dehydrogenase: mdh (DM815_03060).
  Succinate <=> Succinyl-CoA. ATP + Succinate + CoA <=> ADP + Orthophosphate + Succinyl-CoA (R00405, EC 6.2.1.5). Catalysed by succinyl-CoA synthetase alpha subunit: DM815_00200; succinyl-CoA synthetase beta subunit: DM815_02930.
  2-Oxoglutarate <=> Isocitrate. Isocitrate + NADP+ <=> 2-Oxoglutarate + CO2 + NADPH + H+ (R00267, EC 1.1.1.42). Catalysed by isocitrate dehydrogenase: DM815_01345.
  Isocitrate <=> cis-Aconitate. Isocitrate <=> cis-Aconitate + H2O (R01900, EC 4.2.1.3). Catalysed by aconitate hydratase A / 2-methylisocitrate dehydratase: DM815_00090.
  cis-Aconitate <=> Citrate. Citrate <=> cis-Aconitate + H2O (R01325, EC 4.2.1.3). Catalysed by aconitate hydratase A / 2-methylisocitrate dehydratase: DM815_00090.
  Oxaloacetate + Acetyl-CoA <=> Citrate. Citrate + CoA <=> Acetyl-CoA + H2O + Oxaloacetate (R00351, EC 2.3.3.1). Catalysed by citrate synthase: gltA (DM815_02690).
  Isocitrate <=> Oxalosuccinate. Isocitrate + NADP+ <=> Oxalosuccinate + NADPH + H+ (R01899, EC 1.1.1.42). Catalysed by isocitrate dehydrogenase: DM815_01345.
  Oxalosuccinate <=> 2-Oxoglutarate. Oxalosuccinate <=> 2-Oxoglutarate + CO2 (R00268, EC 1.1.1.42). Catalysed by isocitrate dehydrogenase: DM815_01345.
  2-Oxoglutarate <=> L-Glutamate. L-Glutamate + NADP+ + H2O <=> 2-Oxoglutarate + Ammonia + NADPH + H+ (R00248, EC 1.4.1.3). Catalysed by glutamate dehydrogenase (NAD(P)+): DM815_00580.
  5-Oxopentanoate <=> Glutarate. 5-Oxopentanoate + NAD+ + H2O <=> Glutarate + NADH + H+ (R02401, EC 1.2.1.20). Catalysed by succinate-semialdehyde dehydrogenase / glutarate-semialdehyde dehydrogenase: DM815_00555.
  2-Phospho-D-glycerate <=> Phosphoenolpyruvate. 2-Phospho-D-glycerate <=> Phosphoenolpyruvate + H2O (R00658, EC 4.2.1.11). Catalysed by enolase 1/2/3: DM815_01305.
  10-Formyltetrahydrofolate <=> 5,10-Methenyltetrahydrofolate. 5,10-Methenyltetrahydrofolate + H2O <=> 10-Formyltetrahydrofolate + H+ (R01655, EC 3.5.4.9). Catalysed by methylenetetrahydrofolate dehydrogenase (NADP+) / methenyltetrahydrofolate cyclohydrolase: DM815_02190.
  5,10-Methenyltetrahydrofolate <=> 5,10-Methylenetetrahydrofolate. 5,10-Methylenetetrahydrofolate + NADP+ <=> 5,10-Methenyltetrahydrofolate + NADPH (R01220, EC 1.5.1.5). Catalysed by methylenetetrahydrofolate dehydrogenase (NADP+) / methenyltetrahydrofolate cyclohydrolase: DM815_02190.
  5,10-Methylenetetrahydrofolate <=> 5-Methyltetrahydrofolate. 5-Methyltetrahydrofolate + NAD+ <=> 5,10-Methylenetetrahydrofolate + NADH + H+ (R07168, EC 1.5.1.54). Catalysed by methylenetetrahydrofolate reductase (NADH): metF (DM815_02205).
  (2R)-3-Sulfolactate <=> 3-Sulfopyruvate. (2R)-3-Sulfolactate + NAD+ <=> 3-Sulfopyruvate + NADH + H+ (R07136, EC 1.1.1.37). Catalysed by malate dehydrogenase: mdh.
  L-Aspartate <=> 4-Phospho-L-aspartate. ATP + L-Aspartate <=> ADP + 4-Phospho-L-aspartate (R00480, EC 2.7.2.4). Catalysed by bifunctional aspartokinase / homoserine dehydrogenase 1: DM815_02490.
  4-Phospho-L-aspartate <=> L-Aspartate 4-semialdehyde. L-Aspartate 4-semialdehyde + Orthophosphate + NADP+ <=> 4-Phospho-L-aspartate + NADPH + H+ (R02291, EC 1.2.1.11). Catalysed by aspartate-semialdehyde dehydrogenase: DM815_01470.
  Oxaloacetate <=> Phosphoenolpyruvate. ATP + Oxaloacetate <=> ADP + Phosphoenolpyruvate + CO2 (R00341, EC 4.1.1.49). Catalysed by phosphoenolpyruvate carboxykinase (ATP): pckA (DM815_00360).
  (S)-Malate <=> Pyruvate + CO2. (S)-Malate + NADP+ <=> Pyruvate + CO2 + NADPH + H+ (R00216, EC 1.1.1.40). Catalysed by malate dehydrogenase (oxaloacetate-decarboxylating)(NADP+): DM815_02030.
  (Z)-But-2-ene-1,2,3-tricarboxylate <=> (2S,3R)-3-Hydroxybutane-1,2,3-tricarboxylate. (2S,3R)-3-Hydroxybutane-1,2,3-tricarboxylate <=> (Z)-But-2-ene-1,2,3-tricarboxylate + H2O (R04425, EC 4.2.1.99). Catalysed by aconitate hydratase A / 2-methylisocitrate dehydratase: DM815_00090.
  Pyruvate <=> Acetyl-CoA. Pyruvate + CoA + NAD+ <=> Acetyl-CoA + CO2 + NADH + H+ (R00209, EC 1.2.1.104). Catalysed by pyruvate dehydrogenase E1 component subunit alpha: pdhA (DM815_00470); pyruvate dehydrogenase E1 component subunit beta: DM815_02210; dihydrolipoyl dehydrogenase: lpdA (DM815_00715), lpdA (DM815_01055); pyruvate dehydrogenase E2 component (dihydrolipoyllysine-residue acetyltransferase): DM815_00465.
  Succinate semialdehyde <=> Succinate. Succinate semialdehyde + NAD+ + H2O <=> Succinate + NADH + H+ (R00713, EC 1.2.1.16). Catalysed by succinate-semialdehyde dehydrogenase / glutarate-semialdehyde dehydrogenase: DM815_00555.
  Succinate semialdehyde <=> Succinate. Succinate semialdehyde + NADP+ + H2O <=> Succinate + NADPH + H+ (R00714, EC 1.2.1.16, 1.2.1.79). Catalysed by succinate-semialdehyde dehydrogenase / glutarate-semialdehyde dehydrogenase: DM815_00555.
  L-Glutamate <=> 2-Oxoglutarate. L-Glutamate + NAD+ + H2O <=> 2-Oxoglutarate + Ammonia + NADH + H+ (R00243, EC 1.4.1.3). Catalysed by glutamate dehydrogenase (NAD(P)+): DM815_00580.
  2-Oxoglutarate <=> Succinyl-CoA. 2-Oxoglutarate + CoA + NAD+ <=> Succinyl-CoA + CO2 + NADH + H+ (R08549, EC 1.2.1.105). Catalysed by 2-oxoglutarate dehydrogenase E1 component: DM815_02955; dihydrolipoyl dehydrogenase: lpdA; 2-oxoglutarate dehydrogenase E2 component (dihydrolipoamide succinyltransferase): DM815_00050, DM815_02950.
  L-Glutamate <=> L-Glutamyl-tRNA(Glu). tRNA(Glu) + L-Glutamate + ATP <=> L-Glutamyl-tRNA(Glu) + Diphosphate + AMP (R05578, EC 6.1.1.17). Catalysed by glutamyl-tRNA synthetase: DM815_01655.
  Porphobilinogen <=> Hydroxymethylbilane. 4 Porphobilinogen + H2O <=> Hydroxymethylbilane + 4 Ammonia (R00084, EC 2.5.1.61). Catalysed by hydroxymethylbilane synthase: DM815_02835.
  Hydroxymethylbilane <=> Uroporphyrinogen III. Hydroxymethylbilane <=> Uroporphyrinogen III + H2O (R03165, EC 4.2.1.75). Catalysed by uroporphyrinogen-III synthase: DM815_01430.
  Uroporphyrinogen III <=> Precorrin 2. 2 S-Adenosyl-L-methionine + Uroporphyrinogen III <=> 2 S-Adenosyl-L-homocysteine + Precorrin 2 (R03194, EC 2.1.1.107). Catalysed by uroporphyrin-III C-methyltransferase: cobA (DM815_01375).
  3-Phospho-D-glycerate <=> 3-Phosphonooxypyruvate. 3-Phospho-D-glycerate + NAD+ <=> 3-Phosphonooxypyruvate + NADH + H+ (R01513, EC 1.1.1.95). Catalysed by D-3-phosphoglycerate dehydrogenase / 2-oxoglutarate reductase: DM815_01395.
  D-Ribose 5-phosphate <=> 5-Phospho-alpha-D-ribose 1-diphosphate. ATP + D-Ribose 5-phosphate <=> AMP + 5-Phospho-alpha-D-ribose 1-diphosphate (R01049, EC 2.7.6.1). Catalysed by ribose-phosphate pyrophosphokinase: DM815_02470.
  L-Serine <=> O-Acetyl-L-serine. L-Serine + Acetyl-CoA <=> O-Acetyl-L-serine + CoA (R00586, EC 2.3.1.30). Catalysed by serine O-acetyltransferase: DM815_01365.
  Hydrogen sulfide + O-Acetyl-L-serine <=> Acetate + L-Cysteine. O-Acetyl-L-serine + Hydrogen sulfide <=> L-Cysteine + Acetate (R00897, EC 2.5.1.47). Catalysed by cysteine synthase: cysK (DM815_01370).
  2-Phospho-D-glycerate <=> 3-Phospho-D-glycerate (R01518, EC 5.4.2.12). Catalysed by 2,3-bisphosphoglycerate-independent phosphoglycerate mutase: DM815_01140.
  L-Aspartate 4-semialdehyde <=> (2S,4S)-4-Hydroxy-2,3,4,5-tetrahydrodipicolinate. L-Aspartate 4-semialdehyde + Pyruvate <=> (2S,4S)-4-Hydroxy-2,3,4,5-tetrahydrodipicolinate + H2O (R10147, EC 4.3.3.7). Catalysed by 4-hydroxy-tetrahydrodipicolinate synthase: DM815_01030.
  Urea <=> HCO3- + Ammonia. Urea + 2 H2O <=> HCO3- + 2 Ammonia (R13420, EC 3.5.1.5). Catalysed by urease subunit alpha: ureC (DM815_02500); urease subunit gamma/beta: DM815_02495.
  3'-Phosphoadenylyl sulfate <=> Adenylyl sulfate. 3'-Phosphoadenylyl sulfate + H2O <=> Adenylyl sulfate + Orthophosphate (R00508, EC 3.1.3.7). Catalysed by bifunctional oligoribonuclease and PAP phosphatase NrnA: DM815_02330.
  D-Fructose 1-phosphate <=> Glycerone phosphate. D-Fructose 1-phosphate <=> Glycerone phosphate + D-Glyceraldehyde (R02568, EC 4.1.2.13). Catalysed by fructose-bisphosphate aldolase, class II: DM815_02365.
  Pyridoxamine <=> Pyridoxal. Pyridoxamine + H2O + Oxygen <=> Pyridoxal + Ammonia + Hydrogen peroxide (R01710, EC 1.4.3.5). Catalysed by pyridoxamine 5'-phosphate oxidase: pdxH (DM815_00250).
  Pyridoxine <=> Pyridoxal. Pyridoxine + Oxygen <=> Pyridoxal + Hydrogen peroxide (R01711, EC 1.4.3.5). Catalysed by pyridoxamine 5'-phosphate oxidase: pdxH.
  L-Homoserine <=> L-Aspartate 4-semialdehyde. L-Homoserine + NAD+ <=> L-Aspartate 4-semialdehyde + NADH + H+ (R01773, EC 1.1.1.3). Catalysed by bifunctional aspartokinase / homoserine dehydrogenase 1: DM815_02490.
  L-Homoserine <=> L-Aspartate 4-semialdehyde. L-Homoserine + NADP+ <=> L-Aspartate 4-semialdehyde + NADPH + H+ (R01775, EC 1.1.1.3). Catalysed by bifunctional aspartokinase / homoserine dehydrogenase 1: DM815_02490.
  LL-2,6-Diaminoheptanedioate <=> meso-2,6-Diaminoheptanedioate (R02735, EC 5.1.1.7). Catalysed by diaminopimelate epimerase: DM815_01960.
  meso-2,6-Diaminoheptanedioate <=> L-Lysine. meso-2,6-Diaminoheptanedioate <=> L-Lysine + CO2 (R00451, EC 4.1.1.20). Catalysed by diaminopimelate decarboxylase: lysA (DM815_01630).
  D-Allose 6-phosphate <=> D-Allulose 6-phosphate (R09030, EC 5.3.1.6). Catalysed by ribose 5-phosphate isomerase B: DM815_01455.
  O-Phospho-L-serine <=> 3-Phosphonooxypyruvate. O-Phospho-L-serine + 2-Oxoglutarate <=> 3-Phosphonooxypyruvate + L-Glutamate (R04173, EC 2.6.1.52). Catalysed by phosphoserine aminotransferase: DM815_02120.
  2,3,4,5-Tetrahydrodipicolinate <=> (2S,4S)-4-Hydroxy-2,3,4,5-tetrahydrodipicolinate. 2,3,4,5-Tetrahydrodipicolinate + NAD+ + H2O <=> (2S,4S)-4-Hydroxy-2,3,4,5-tetrahydrodipicolinate + NADH + H+ (R04198, EC 1.17.1.8). Catalysed by 4-hydroxy-tetrahydrodipicolinate reductase: dapB (DM815_02745).
  2,3,4,5-Tetrahydrodipicolinate <=> (2S,4S)-4-Hydroxy-2,3,4,5-tetrahydrodipicolinate. 2,3,4,5-Tetrahydrodipicolinate + NADP+ + H2O <=> (2S,4S)-4-Hydroxy-2,3,4,5-tetrahydrodipicolinate + NADPH + H+ (R04199, EC 1.17.1.8). Catalysed by 4-hydroxy-tetrahydrodipicolinate reductase: dapB.
  2,3,4,5-Tetrahydrodipicolinate <=> N-Succinyl-2-L-amino-6-oxoheptanedioate. Succinyl-CoA + 2,3,4,5-Tetrahydrodipicolinate + H2O <=> CoA + N-Succinyl-2-L-amino-6-oxoheptanedioate (R04365, EC 2.3.1.117). Catalysed by 2,3,4,5-tetrahydropyridine-2,6-dicarboxylate N-succinyltransferase: DM815_02315.
  N-Succinyl-LL-2,6-diaminoheptanedioate <=> N-Succinyl-2-L-amino-6-oxoheptanedioate. N-Succinyl-LL-2,6-diaminoheptanedioate + 2-Oxoglutarate <=> N-Succinyl-2-L-amino-6-oxoheptanedioate + L-Glutamate (R04475, EC 2.6.1.17). Catalysed by acetylornithine/N-succinyldiaminopimelate aminotransferase: DM815_01550, DM815_03095.

[Modules complete in this genome]
  Pentose phosphate pathway, non-oxidative phase, fructose-6P => ribose-5P (M00007)

[Related pathways]
  Glycolysis / Gluconeogenesis; Citrate cycle (TCA cycle); Pentose phosphate pathway; Fructose and mannose metabolism; Purine metabolism; Glycine, serine and threonine metabolism; Lysine biosynthesis; Lysine degradation; Tyrosine metabolism; Phenylalanine metabolism; Pyruvate metabolism; Glyoxylate and dicarboxylate metabolism; Methane metabolism; Carbon fixation by Calvin cycle; Other carbon fixation pathways; Vitamin B6 metabolism; Nicotinate and nicotinamide metabolism; Sulfur metabolism
